One subsystem of metaCycRxns (SysBioChalmers/RAVEN), a genome-scale metabolic model of an organism or community that the file does not name: 8 reactions.

1. NADPH:cyanocob(III)alamin oxidoreductase (cyanide-eliminating), EC 1.16.1.6
   2 Dicopac + 2 RH + NADPH + H+ → 2 CPD-20917 + 2 HCN + NADP

2. RXN-19348
   CPD-20917 + RH → CPD-20918

3. RXN-19363
   -His- + CPD-20918 + H+ → RH + RH + Methionine-synthase-cob-II-alamins

4. [methionine synthase] reductase, EC 1.16.1.8
   2 Methionine-synthase-cob-II-alamins + NADPH + 2 S-Adenosyl-L-methionine → 2 S-Adenosyl-homocysteine + 2 METHIONINE-SYNTHASE-METHYLCOBALAMIN + NADP + H+

5. RXN-19349
   CPD-20918 + RH → CPD-20904 + RH + RH

6. RXN-19334
   2 CPD-20904 + Reduced-Flavoproteins → 2 CPD-20905 + Oxidized-Flavoproteins + 2 H+

7. ATP:cob(I)alamin Co-beta-adenosyltransferase
   ATP + CPD-20905 → B12-Corrinoid-Adenosyltranferase + Triphosphate

8. RXN-19364
   -His- + B12-Corrinoid-Adenosyltranferase + H+ → B12-Methylmalonyl-CoA-Mutase + RH

Subsystem: cobalamin salvage (eukaryotic)